Enterobacter-Hormaechei (paromita98/RECONSTRUCTION-OF-GENOME-SCALE-METABOLIC-MODEL): 4-aminobutanoate degradation III
Organism: Enterobacter hormaechei
5 reactions and 13 genes.

1. beta-alanine:2-oxoglutarate aminotransferase, EC 2.6.1.19
   2-Oxoglutarate + beta-Alanine <-> L-Glutamate + 3-Oxopropanoate  (cytosol)
   Genes: NZ_CP035385_1_4484783_4483524

2. 4-Aminobutanoate:2-oxoglutarate aminotransferase, EC 2.6.1.19
   2-Oxoglutarate + GABA <-> L-Glutamate + 4-Oxobutanoate  (cytosol)
   Genes: NZ_CP035385_1_4484783_4483524

3. Succinate-semialdehyde:NAD+ oxidoreductase, EC 1.2.1.24
   H2O + NAD + 4-Oxobutanoate -> 2 H+ + NADH + Succinate  (cytosol)
   Genes: NZ_CP035385_1_1187028_1185559 or NZ_CP035385_1_2208877_2210373 or NZ_CP035385_1_2261572_2263008 or NZ_CP035385_1_2338195_2339535 or NZ_CP035385_1_2487353_2485905 or NZ_CP035385_1_3870163_3868730 or NZ_CP035385_1_4301117_4299681 or NZ_CP035385_1_4646031_4644496 or NZ_CP035385_1_571701_573122 or NZ_CP035385_1_590638_589175

4. Succinate-semialdehyde:NADP+ oxidoreductase, EC 1.2.1.79
   H2O + NADP + 4-Oxobutanoate -> 2 H+ + NADPH + Succinate  (cytosol)
   Genes: NZ_CP035385_1_1187028_1185559 or NZ_CP035385_1_2208877_2210373 or NZ_CP035385_1_2261572_2263008 or NZ_CP035385_1_2338195_2339535 or NZ_CP035385_1_2487326_2485905 or NZ_CP035385_1_3870163_3868730 or NZ_CP035385_1_4301117_4299681 or NZ_CP035385_1_4646031_4644496 or NZ_CP035385_1_571692_573056 or NZ_CP035385_1_590638_589175

5. 4-hydroxybutanoate:NADP+ oxidoreductase, EC 1.2.1.16
   H+ + NADPH + 4-Oxobutanoate -> NADP + 4-Hydroxybutanoate  (cytosol)
   Genes: NZ_CP035385_1_2338195_2339535 or NZ_CP035385_1_571701_573122